Azoarcus sp. EbN1 SEED model (ModelSEED/ProjectNotebooks): Cobalamin synthesis
Organism: Aromatoleum aromaticum EbN1
6 reactions and 6 genes.

1. Adenosyl cobinamide phosphate guanyltransferase (rxn03537), EC 2.7.7.62
   GTP + H+ + Adenosyl cobinamide phosphate <-> PPi + Adenosylcobinamide-GDP  (cytosol)
   Genes: peg.1266

2. Adenosylcobalamin 5'-phosphate synthase (rxn03538), EC 2.7.8.26
   alpha-Ribazole + Adenosylcobinamide-GDP <-> GMP + Calomide  (cytosol)
   Genes: peg.1263

3. L-threonine-O-3-phosphate carboxy-lyase (rxn04385), EC 4.1.1.81
   H+ + L-Threonine phosphate -> CO2 + (R)-1-Aminopropan-2-yl phosphate  (cytosol)
   Genes: peg.1346

4. adenosylcobyric acid synthase (glutamine-hydrolysing) (rxn03540), EC 6.3.5.10
   4 H2O + 4 ATP + 4 L-Glutamine + Adenosyl cobyrinate diamide <-> 4 ADP + 4 Phosphate + 4 L-Glutamate + 4 H+ + Adenosylcobyric acid  (cytosol)
   Genes: peg.336

5. Nicotinate-nucleotide:dimethylbenzimidazole (rxn02897), EC 2.4.2.21
   Nicotinate ribonucleotide + Dimethylbenzimidazole <-> H+ + Niacin + alpha-Ribazole 5'-phosphate  (cytosol)
   Genes: peg.1265

6. alpha-ribazole 5-phosphate phosphatase (rxn03150), EC 3.1.3.73
   H2O + alpha-Ribazole 5'-phosphate -> Phosphate + H+ + alpha-Ribazole  (cytosol)
   Genes: peg.1262